Citrate cycle (TCA cycle) - Sphingopyxis sp. OPL5
KEGG pathway spog00020
Organism: Sphingopyxis sp. OPL5 (Prokaryotes > Bacteria > Alphaproteobacteria > Sphingopyxis)
Derived from the reference map by orthology, which does not show that the pathway is active here.
Only part of this genome's gene assignments is listed here.
Class: Metabolism > Carbohydrate metabolism

[Citrate cycle, second carbon oxidation, 2-oxoglutarate => oxaloacetate (module M00011, complete in this genome)]
Step 1: 2-Oxoglutarate + Enzyme N6-(lipoyl)lysine => [Dihydrolipoyllysine-residue succinyltransferase] S-succinyldihydrolipoyllysine. Reaction R00621 then R03316 or R01700.
Step 2: [Dihydrolipoyllysine-residue succinyltransferase] S-succinyldihydrolipoyllysine <=> Succinyl-CoA + Enzyme N6-(dihydrolipoyl)lysine. Succinyl-CoA + Enzyme N6-(dihydrolipoyl)lysine <=> CoA + [Dihydrolipoyllysine-residue succinyltransferase] S-succinyldihydrolipoyllysine (R02570, EC 2.3.1.61). Catalysed by 2-oxoglutarate dehydrogenase E2 component (dihydrolipoamide succinyltransferase): EEB18_002765.
Step 3: Enzyme N6-(dihydrolipoyl)lysine <=> Enzyme N6-(lipoyl)lysine. Enzyme N6-(dihydrolipoyl)lysine + NAD+ <=> Enzyme N6-(lipoyl)lysine + NADH + H+ (R07618, EC 1.8.1.4). Catalysed by dihydrolipoyl dehydrogenase: lpdA (EEB18_006705), lpdA (EEB18_020415).
Step 4: Succinyl-CoA <=> Succinate. ATP + Succinate + CoA <=> ADP + Orthophosphate + Succinyl-CoA (R00405, EC 6.2.1.5). Catalysed by succinyl-CoA synthetase alpha subunit: sucD (EEB18_006725); succinyl-CoA synthetase beta subunit: sucC (EEB18_013655).
Step 5: Succinate <=> Fumarate. Quinone + Succinate <=> Hydroquinone + Fumarate (R02164, EC 1.3.5.1). Catalysed by succinate dehydrogenase cytochrome b subunit: sdhC (EEB18_014070); succinate dehydrogenase membrane anchor subunit: sdhD (EEB18_014075).
Step 6: Fumarate <=> (S)-Malate. (S)-Malate <=> Fumarate + H2O (R01082, EC 4.2.1.2). Catalysed by fumarate hydratase, class II: fumC (EEB18_008190).
Step 7: (S)-Malate <=> Oxaloacetate. (S)-Malate + NAD+ <=> Oxaloacetate + NADH + H+ (R00342, EC 1.1.1.37). Catalysed by malate dehydrogenase: mdh (EEB18_006735).

[Pyruvate oxidation, pyruvate => acetyl-CoA (module M00307, complete in this genome)]
Step 1: Pyruvate + Thiamin diphosphate => 2-(alpha-Hydroxyethyl)thiamine diphosphate. Pyruvate + Thiamin diphosphate <=> 2-(alpha-Hydroxyethyl)thiamine diphosphate + CO2 (R00014, EC 1.2.4.1). Catalysed by pyruvate dehydrogenase E1 component subunit alpha: pdhA (EEB18_000535); pyruvate dehydrogenase E1 component subunit beta: EEB18_000525.
Step 2: 2-(alpha-Hydroxyethyl)thiamine diphosphate + Enzyme N6-(lipoyl)lysine <=> [Dihydrolipoyllysine-residue acetyltransferase] S-acetyldihydrolipoyllysine + Thiamin diphosphate (R03270, EC 1.2.4.1). Catalysed by pyruvate dehydrogenase E1 component subunit alpha: pdhA; pyruvate dehydrogenase E1 component subunit beta: EEB18_000525.
Step 3: [Dihydrolipoyllysine-residue acetyltransferase] S-acetyldihydrolipoyllysine <=> Acetyl-CoA + Enzyme N6-(dihydrolipoyl)lysine. Acetyl-CoA + Enzyme N6-(dihydrolipoyl)lysine <=> CoA + [Dihydrolipoyllysine-residue acetyltransferase] S-acetyldihydrolipoyllysine (R02569, EC 2.3.1.12). Catalysed by pyruvate dehydrogenase E2 component (dihydrolipoyllysine-residue acetyltransferase): EEB18_020425.
Alternative to steps 1-3: Pyruvate => Acetyl-CoA. Pyruvate + CoA + NAD+ <=> Acetyl-CoA + CO2 + NADH + H+ (R00209, EC 1.2.1.104). Catalysed by pyruvate dehydrogenase E1 component subunit alpha: pdhA; pyruvate dehydrogenase E1 component subunit beta: EEB18_000525; dihydrolipoyl dehydrogenase: lpdA; pyruvate dehydrogenase E2 component (dihydrolipoyllysine-residue acetyltransferase): EEB18_020425.
Step 4: Enzyme N6-(dihydrolipoyl)lysine <=> Enzyme N6-(lipoyl)lysine. Reaction R07618 (lpdA), as in step 3 of module M00011.

[Citrate cycle, first carbon oxidation, oxaloacetate => 2-oxoglutarate (module M00010, complete in this genome)]
Step 1: Oxaloacetate + Acetyl-CoA <=> Citrate. Reaction R00351.
Step 2: Citrate <=> Isocitrate. Citrate <=> cis-Aconitate + H2O (R01325, EC 4.2.1.3). Catalysed by aconitate hydratase A / 2-methylisocitrate dehydratase: acnA (EEB18_007450). Then: Isocitrate <=> cis-Aconitate + H2O (R01900, EC 4.2.1.3). Catalysed by aconitate hydratase A / 2-methylisocitrate dehydratase: acnA. Alternatively: Citrate <=> Isocitrate (R01324, EC 4.2.1.3). Catalysed by aconitate hydratase A / 2-methylisocitrate dehydratase: acnA.
Step 3: Isocitrate => 2-Oxoglutarate. Reaction R01899 then R00268 or R00267 or R00709.

[Modules complete in this genome]
Citrate cycle, first carbon oxidation, oxaloacetate => 2-oxoglutarate (M00010)
Citrate cycle, second carbon oxidation, 2-oxoglutarate => oxaloacetate (M00011)
Gluconeogenesis, oxaloacetate => fructose-6P (M00003)
Pyruvate oxidation, pyruvate => acetyl-CoA (M00307)
